Path2Models BMID000000142112: Ascorbate and aldarate metabolism
Organism: Geitlerinema sp. PCC 7407
1 reaction and 1 gene.
The model assigns no subsystems; reactions are grouped by the KEGG pathway of their KEGG reaction, so a group may be only a fragment of its pathway. Arrows are two-way because the pipeline did not curate directions.

1. UDP-glucose:NAD+ 6-oxidoreductase, EC 1.1.1.22
   H2O + UDP-D-glucose(2-) + 2 NAD(+) ⇌ 3 H(+) + 2 NADH(2-) + UDP-alpha-D-glucuronate(3-)  (intracellular)
   Genes: GEI7407_0873